Amino acids and related molecules in Lactobacillus farciminis KCTC 3681 DSM 20184
Subsystem of EMBL GEMs Lactobacillus farciminis KCTC 3681 DSM 20184, a genome-scale metabolic model of Lactobacillus farciminis KCTC 3681 DSM 20184. It holds 13 reactions and 11 genes.
The model file names no subsystems; reactions are grouped by the subsystem or pathway that their identifiers have in BiGG, VMH, KEGG or MetaCyc, so a group may be only a fragment of its pathway.

- N2-Acetyl-L-ornithine + H2O → Acetate + L Ornithine in the cytosol. Acetylornithine deacetylase (EC 3.5.1.14, 3.5.1.16), no gene assigned.
- H2O + N6 Acetyl LL 2 6 diaminopimelate ⇌ LL-2,6-Diaminoheptanedioate + Acetate in the cytosol. N6 acetyl LL 2 6 diaminoheptanedioate amidohydrolase, encoded by LF20184_RS04445 [WP_010019184_1].
- N2-Acetyl-L-ornithine + L-Glutamate ⇌ N-Acetyl-L-glutamate + L Ornithine in the cytosol. Ornithine transacetylase (EC 2.3.1.35), encoded by argJ [WP_010018161_1].
- Acetyl-CoA + H2O + 2,3,4,5-Tetrahydrodipicolinate → Coenzyme A + N Acetyl L 2 amino 6 oxopimelate in the cytosol. Tetrahydrodipicolinate acetyltransferase (EC 2.3.1.-, 2.3.1.89), encoded by dapD [WP_010019183_1].
- L-Glutamate + N Acetyl L 2 amino 6 oxopimelate → 2-Oxoglutarate + N6 Acetyl LL 2 6 diaminopimelate in the cytosol. Acetyl L L diaminopimelate aminotransferase, encoded by LF20184_RS04460 [WP_010019187_1].
- L-Glutamine + 5-[(5-phospho-1-deoxyribulos-1-ylamino)methylideneamino]-1-(5-phosphoribosyl)imidazole-4-carboxamide → 5-Amino-1-(5-Phospho-D-ribosyl)imidazole-4-carboxamide + D-erythro-1-(Imidazol-4-yl)glycerol 3-phosphate + L-Glutamate + 2 H+ in the cytosol. Imidazole glycerol 3 phosphate synthase (EC 2.4.2.-, 4.1.3.-, 4.3.2.), encoded by hisF [WP_010020631_1].
- L-Glutamate + 3-(Imidazol-4-yl)-2-oxopropyl phosphate → 2-Oxoglutarate + H+ + L-Histidinol phosphate in the cytosol. Histidinol phosphate transaminase (EC 2.6.1.9), encoded by hisC [WP_010020627_1] or hisH [WP_010020634_1].
- H+ + H2O + 1-(5-Phosphoribosyl)-AMP → 1-(5-Phosphoribosyl)-5-[(5-phosphoribosylamino)methylideneamino]imidazole-4-carboxamide in the cytosol. Phosphoribosyl AMP cyclohydrolase (EC 3.5.4.19), encoded by hisI [WP_029606569_1].
- L-Cysteine + H2O → H+ + Hydrogen sulfide + Ammonium + Pyruvate in the cytosol. Tryptophanase  L cysteine (EC 4.4.1.1, 4.4.1.28, 4.4.1.8), encoded by LF20184_RS00880 [WP_010018960_1].
- Reduced thioredoxin + L methionine R oxide → H2O + L-Methionine + Oxidized thioredoxin in the cytosol. L methionine R oxide reductase  trdrd, encoded by msrB [WP_010019735_1].
- Hydrogen peroxide + L-Methionine → H2O + L methionine R oxide in the cytosol. L methionine R oxide  H2O2, encoded by msrB [WP_010019735_1].
- Hydrogen peroxide + L-Methionine → H2O + L Methionine S oxide in the cytosol. L methionine S oxide reductase  H2O2, encoded by msrA [WP_010019737_1].
- Reduced thioredoxin + L Methionine S oxide → H2O + L-Methionine + Oxidized thioredoxin in the cytosol. L methionine S oxide reductase  trdrd (EC 1.8.4.13, 1.8.4.14), encoded by msrA [WP_010019737_1].